Pseudomonas_putida_KT2440_SEED_model (Fxe/biomodels): Inositol phosphate metabolism
Organism: Pseudomonas putida KT2440
8 reactions and 12 genes.
The model file names no subsystems; reactions are grouped by the subsystem or pathway that their identifiers have in BiGG, VMH, KEGG or MetaCyc, so a group may be only a fragment of its pathway.

reaction | equation | compartment | EC | gene rule | PMID
rxn00881_c0: 1D myo Inositol 1 phosphate phosphohydrolase | H2O + Inositol 1-phosphate -> Phosphate + L-Inositol | cytosol_0 | 3.1.3.25 | PP_0838 | -
rxn07230_c0: 1-phosphatidyl-1D-myo-inositol-3,4-bisphosphate 4-phosphohydrolase | H2O + 1-Phosphatidyl-1D-myo-inositol 3,4-bisphosphate <-> Phosphate + H+ + 1-Phosphatidyl-1D-myo-inositol 3-phosphate | cytosol_0 | 3.1.3.66 | PP_0261 | -
rxn03035_c0: D-myo-Inositol-3,4-bisphosphate 4-phosphohydrolase | H2O + Inositol 3,4-bisphosphate <-> Phosphate + 2 H+ + Inositol 3-phosphate | cytosol_0 | 3.1.3.66 | PP_0261 | -
rxn02418_c0: myo inositol hexakisphosphate 4 phosphohydrolase | H2O + Phytate <-> Phosphate + H+ + Inositol 1,2,3,5,6-pentakisphosphate | cytosol_0 | 3.1.3.26, 3.1.3.62 | PP_4909 or PP_1721 or NP_747012.1 or NP_743878.1 or PP_5130 or PP_5147 | -
rxn00882_c0: 1D myo Inositol 4 phosphate phosphohydrolase | H2O + Inositol 4-phosphate -> Phosphate + L-Inositol | cytosol_0 | 3.1.3.25 | PP_0838 | -
rxn02460_c0: ATP:1D-myo-inositol-1,4,5-trisphosphate 3-phosphotransferase | ATP + Ins(1,4,5)P3 <-> ADP + Inositol 1,3,4,5-tetrakisphosphate | cytosol_0 | 2.7.1.127 | NP_744055.1 or PP_1900 | -
rxn12147_c0: 3D 3 54 Trihydroxycyclohexane 1 2 dione acylhydrolase decyclizing | H2O + DKDI -> H+ + 5-Deoxy glucuronic acid | cytosol_0 | 3.7.1.-, 3.7.1.22 | PP_4826 | -
rxn06389_c0: ATP:1-phosphatidyl-1D-myo-inositol-4-phosphate 5-phosphotransferase | ATP + Phosphatidylinositol 4-phosphate <-> ADP + Phosphatidylinositol-4,5-bisphosphate | cytosol_0 | 2.7.1.68 | NP_747180.1 | -

Genes: PP_0838, PP_0261, PP_4909, PP_1721, NP_747012.1, NP_743878.1, PP_5130, PP_5147, NP_744055.1, PP_1900, PP_4826, NP_747180.1